AGORA 1.03 Sutterella parvirubra YIT 11816: Biotin metabolism
Organism: Sutterella parvirubra YIT 11816
4 reactions and 5 genes.

- L-alanine + H+ + Pimeloyl-CoA <-> 8-Amino-7-oxononanoate + CO2 + CoA in the cytosol. 8-amino-7-oxononanoate synthase (EC 2.3.1.47), encoded by g.27712.CDS.1028.
- 8-Amino-7-oxononanoate + S-Adenosyl-L-methionine <-> S-Adenosyl-4-methylthio-2-oxobutanoate + 7,8-Diaminononanoate in the cytosol. adenosylmethionine-8-amino-7-oxononanoate transaminase (EC 2.6.1.62), encoded by g.27712.CDS.65.
- ATP + CO2 + 7,8-Diaminononanoate -> ADP + Dethiobiotin + 3 H+ + phosphate in the cytosol. dethiobiotin synthase (EC 6.3.3.3), encoded by g.27712.CDS.252.
- Holocarboxylase (biotin covalent bound to Lys residue of apoC) + ATP + Bicarbonate -> ADP + Carboxybiotin-carboxyl-carrier protein + H+ + phosphate in the cytosol. biotin-carboxyl-carrier-protein:carbon-dioxide ligase (ADP-forming), encoded by g.27712.CDS.806 and unknown gene and g.27712.CDS.496 and unknown gene.